Lysine degradation in Fusobacterium varium ATCC 27725
Subsystem of 469618.10 (emmamglass/ProbioticsAndWomensHealth), a genome-scale metabolic model of Fusobacterium varium ATCC 27725. It holds 6 reactions and 7 genes.
The model file names no subsystems; reactions are grouped by the subsystem or pathway that their identifiers have in BiGG, VMH, KEGG or MetaCyc, so a group may be only a fragment of its pathway.
Identifiers like fva:FV113G1_05330 are KEGG genes, often of other species, which seem to stand in for this genome's matching genes.

1. Butanoyl-CoA:acetoacetate CoA-transferase, EC 2.8.3.9
   Acetoacetate + Butyryl-CoA <-> Butyrate + Acetoacetyl-CoA  (cytosol)
   Genes: fva:FV113G1_05330 or fva:FV113G1_05320

2. L-3-Aminobutyryl-CoA ammonia-lyase, EC 4.3.1.14
   L-3-Aminobutyryl-CoA -> NH3 + Crotonyl-CoA  (cytosol)
   Genes: fva:FV113G1_13750

3. L-Lysine 2,3-aminomutase, EC 5.4.3.2
   L-Lysine <-> L-beta-Lysine  (cytosol)
   Genes: fva:FV113G1_13780

4. (3S)-3,6-Diaminohexanoate 5,6-aminomutase, EC 5.4.3.3
   L-beta-Lysine <-> (3S,5S)-3,5-Diaminocaproate  (cytosol)
   Genes: fva:FV113G1_13810 or fva:FV113G1_13820

5. L-erythro-3,5-diaminohexanoate:NAD+ oxidoreductase (deaminating), EC 1.4.1.11
   (3S,5S)-3,5-Diaminocaproate + H2O + NAD <-> (S)-5-Amino-3-oxohexanoate + NADH + NH3 + H+  (cytosol)
   Genes: fva:FV113G1_13770

6. D-2,6-Diaminohexanoic acid 5,6-aminomutase, EC 5.4.3.4
   D-Lysine <-> 2,5-Diaminohexanoate  (cytosol)
   Genes: fva:FV113G1_13810 or fva:FV113G1_13820